Methionine and cysteine metabolism in Acinetobacter baumannii OIFC065
Subsystem of AGORA2 Acinetobacter baumannii OIFC065, a genome-scale metabolic model of Acinetobacter baumannii OIFC065, version 2.01. It holds 22 reactions and 25 genes.

1. homoserine O-trans-acetylase, EC 2.3.1.31
   Acetyl-CoA + L-homoserine <=> O-Acetyl-L-homoserine + CoA  (cytosol)
   Genes: 903932.3.2934.peg

2. O-acetylhomoserine (thiol)-lyase, EC 2.5.1.49
   O-Acetyl-L-homoserine + Hydrogen sulfide => Acetate + H+ + L-homocysteine  (cytosol)
   Genes: 903932.3.3553.peg or 903932.3.858.peg

3. O-Acetyl-L-homoserine acetate-lyase, EC 2.5.1.49
   O-Acetyl-L-homoserine + Reduced thioredoxin + thiosulfate(2-) <=> Acetate + H+ + L-homocysteine + Sulfite + Oxidized thioredoxin  (cytosol)
   Genes: ACIN5065_RS08980 or ACIN5065_RS22190

4. cysteine synthase (Thiosulfate), EC 2.5.1.47
   O-Acetyl-L-serine + Reduced thioredoxin + thiosulfate(2-) <=> Acetate + L-cysteine + H+ + Sulfite + Oxidized thioredoxin  (cytosol)
   Genes: ACIN5065_RS07715

5. Cysteine Desulfhydrase, EC 4.4.1.1
   L-cysteine + H2O => Hydrogen sulfide + Ammonium + Pyruvate  (cytosol)
   Genes: ACIN5065_RS09675

6. cysteine synthase, EC 2.5.1.47
   O-Acetyl-L-serine + Hydrogen sulfide => Acetate + L-cysteine + H+  (cytosol)
   Genes: 903932.3.2837_7.peg or 903932.3.602_5.peg

7. O-succinylhomoserine lyase (H2S), irreversible, EC 4.2.99.9
   Hydrogen sulfide + O-Succinyl-L-homoserine => H+ + L-homocysteine + Succinate  (cytosol)
   Genes: ACIN5065_RS08980 or ACIN5065_RS22190

8. Adenosylhomocysteinase, EC 3.3.1.1
   S-Adenosyl-L-homocysteine + H2O <=> Adenosine + L-homocysteine  (cytosol)
   Genes: ACIN5065_RS13830

9. Cystathionine Beta-Synthase, EC 4.2.1.22
   L-homocysteine + L-serine => L-cystathionine + H2O  (cytosol)
   Genes: 903932.3.2837_7.peg or 903932.3.602_5.peg

10. cystathionine b-lyase, EC 4.4.1.8
   L-cystathionine + H2O => L-homocysteine + Ammonium + Pyruvate  (cytosol)
   Genes: 903932.3.997_18.peg

11. homocysteine S-methyltransferase, EC 2.1.1.10
   S-Adenosyl-L-methionine + L-homocysteine => S-Adenosyl-L-homocysteine + H+ + L-methionine  (cytosol)
   Genes: 903932.3.2120.peg

12. Methyltransferase, EC 2.1.1.-
   5 Methyltetrahydropteroyltri L glutamate + S-Adenosyl-L-homocysteine + H+ <=> S-Adenosyl-L-methionine + Tetrahydropteroyltri L glutamate  (cytosol)
   Genes: ACIN5065_RS16090

13. S-adenosylhomocysteine nucleosidase reversible, EC 3.2.2.9
   S-Adenosyl-L-homocysteine + H2O <=> Adenine + S-Ribosyl-L-homocysteine  (cytosol)
   Genes: ACIN5065_RS21630 and ACIN5065_RS21630

14. Methionine Adenosyltransferase, EC 2.5.1.6
   ATP + H2O + L-methionine => S-Adenosyl-L-methionine + phosphate + Diphosphate  (cytosol)
   Genes: ACIN5065_RS22915

15. L-methionine-S-oxide reductase, reversible, EC 1.8.4.13, 1.8.4.14
   L-Methionine Sulfoxide + Reduced thioredoxin <=> H2O + L-methionine + Oxidized thioredoxin  (cytosol)
   Genes: ACIN5065_RS19265

16. Homocysteine Methyltransferase, EC 2.1.1.10
   L-homocysteine + S-Methyl-L-methionine => H+ + 2 L-methionine  (cytosol)
   Genes: ACIN5065_RS15170

17. Methionine Synthase, EC 2.1.1.13
   5-Methyltetrahydrofolate + L-homocysteine => H+ + L-methionine + 5,6,7,8-Tetrahydrofolate  (cytosol)
   Genes: 903932.3.2170.peg

18. 5 methyltetrahydropteroyltriglutamate homocysteine S methyltransferase, EC 2.1.1.14
   5 Methyltetrahydropteroyltri L glutamate + L-homocysteine => L-methionine + Tetrahydropteroyltri L glutamate  (cytosol)
   Genes: 903932.3.2313_18.peg

19. RE3009C
   Phosphoadenosine phosphosulfate + Reduced thioredoxin => 2 H+ + adenosine 3,5-bismonophosphate(4-) + Sulfite + Oxidized thioredoxin  (cytosol)
   Genes: ACIN5065_RS10135 and ACIN5065_RS10135

20. Serine acetyltransferase (EC 2.3.1.30)
   Acetyl-CoA + L-serine => O-Acetyl-L-serine + CoA  (cytosol)
   Genes: 903932.3.1547_1.peg or 903932.3.3772_1.peg or 903932.3.58_3.peg

21. 2-keto-4-methylthiobutyrate transamination, EC 2.6.1.5, 2.6.1.57
   2-keto-4-methylthiobutyrate + L-glutamate => 2-Oxoglutarate + L-methionine  (cytosol)
   Genes: ACIN5065_RS08235

22. L-Serine Ammonia-Lyase Ec:4.3.1.17
   L-serine => Ammonium + Pyruvate  (cytosol)
   Genes: ACIN5065_RS11860 and ACIN5065_RS11860

Genes: ACIN5065_RS16090, ACIN5065_RS13830, ACIN5065_RS21630, 903932.3.3553.peg, 903932.3.858.peg, ACIN5065_RS08980, ACIN5065_RS22190, ACIN5065_RS09675, 903932.3.2837_7.peg, 903932.3.602_5.peg, ACIN5065_RS07715, 903932.3.997_18.peg, 903932.3.2120.peg, ACIN5065_RS15170, 903932.3.2934.peg, ACIN5065_RS22915, 903932.3.2170.peg, ACIN5065_RS19265, 903932.3.2313_18.peg, ACIN5065_RS10135, 903932.3.1547_1.peg, 903932.3.3772_1.peg, 903932.3.58_3.peg, ACIN5065_RS08235, ACIN5065_RS11860